Valine, leucine, and isoleucine metabolism in Escherichia coli (genome 562.63882)
Subsystem of BiGGr 562_63882, a genome-scale metabolic model of Escherichia coli (genome 562.63882). It holds 16 reactions and 13 genes.
The model file names no subsystems; reactions are grouped by the subsystem or pathway that their identifiers have in BiGG, VMH, KEGG or MetaCyc, so a group may be only a fragment of its pathway.

1. 3-isopropylmalate dehydrogenase (IPMD), EC 1.1.1.85
   (2R,3S)-3-isopropylmalate(2-) + NAD(1-) => (2S)-2-isopropyl-3-oxosuccinate(2-) + hydron + NADH(2-)  (cytosol)
   Genes: FNNBMCIH_00102 or FNNBMCIH_01848

2. 2-Oxo-4-methyl-3-carboxypentanoate decarboxylation (OMCDC), EC 1.1.1.85
   (2S)-2-isopropyl-3-oxosuccinate(2-) + hydron => 4-methyl-2-oxopentanoate + CO2  (cytosol)
   Genes: none (spontaneous)

3. leucine transaminase (irreversible) (LEUTAi), EC 2.6.1.42, 2.6.1.6, 2.6.1.67
   4-methyl-2-oxopentanoate + L-glutamate(1-) => 2-oxoglutarate(2-) + L-leucine zwitterion  (cytosol)
   Genes: FNNBMCIH_04010 or FNNBMCIH_04335

4. isoleucine transaminase (ILETA), EC 2.6.1.42
   2-oxoglutarate(2-) + L-isoleucine zwitterion <=> (S)-3-methyl-2-oxovalerate + L-glutamate(1-)  (cytosol)
   Genes: FNNBMCIH_04010

5. valine transaminase (VALTA), EC 2.6.1.42, 2.6.1.6
   2-oxoglutarate(2-) + L-valine zwitterion <=> 3-methyl-2-oxobutanoate + L-glutamate(1-)  (cytosol)
   Genes: FNNBMCIH_04010

6. 2-isopropylmalate synthase (IPPS), EC 2.3.3.13
   3-methyl-2-oxobutanoate + acetyl-CoA(4-) + H2O => (2S)-2-isopropylmalate(2-) + coenzyme A(4-) + hydron  (cytosol)
   Genes: FNNBMCIH_00103

7. 2-isopropylmalate hydratase (IPPMIb), EC 4.2.1.33
   2-isopropylmaleate(2-) + H2O <=> (2S)-2-isopropylmalate(2-)  (cytosol)
   Genes: GAP

8. 2-aceto-2-hydroxybutanoate synthase (ACHBS), EC 2.2.1.6
   2-oxobutanoate + hydron + pyruvate => (S)-2-acetyl-2-hydroxybutanoate + CO2  (cytosol)
   Genes: FNNBMCIH_00106 and FNNBMCIH_00107

9. ketol-acid reductoisomerase (2-Acetolactate) (KARA2), EC 1.1.1.86
   (S)-2-acetyl-2-hydroxybutanoate + hydron + NADPH(4-) <=> (2R,3R)-2,3-dihydroxy-3-methylpentanoate + NADP(3-)  (cytosol)
   Genes: FNNBMCIH_04014

10. Dihydroxy-acid dehydratase (2,3-dihydroxy-3-methylpentanoate) (DHAD2), EC 4.2.1.9
   (2R,3R)-2,3-dihydroxy-3-methylpentanoate => (S)-3-methyl-2-oxovalerate + H2O  (cytosol)
   Genes: FNNBMCIH_04011

11. ketol-acid reductoisomerase (2,3-dihydroxy-3-methylbutanoate) (KARA1), EC 1.1.1.383, 1.1.1.86
   (R)-2,3-dihydroxy-3-methylbutanoate + NADP(3-) <=> (2S)-2-hydroxy-2-methyl-3-oxobutanoate + hydron + NADPH(4-)  (cytosol)
   Genes: FNNBMCIH_04014

12. acetolactate synthase (ACLS), EC 2.2.1.6
   hydron + 2 pyruvate => (2S)-2-hydroxy-2-methyl-3-oxobutanoate + CO2  (cytosol)
   Genes: FNNBMCIH_00106 and FNNBMCIH_00107

13. Valine-pyruvate aminotransferase (VPAMTr), EC 2.6.1.66
   3-methyl-2-oxobutanoate + L-alanine <=> pyruvate + L-valine zwitterion  (cytosol)
   Genes: FNNBMCIH_03794

14. dihydroxy-acid dehydratase (2,3-dihydroxy-3-methylbutanoate) (DHAD1), EC 4.2.1.9
   (R)-2,3-dihydroxy-3-methylbutanoate => 3-methyl-2-oxobutanoate + H2O  (cytosol)
   Genes: FNNBMCIH_04011

15. L-threonine deaminase (THRD_L), EC 4.3.1.19
   L-threonine zwitterion => 2-oxobutanoate + ammonium  (cytosol)
   Genes: FNNBMCIH_04012 or FNNBMCIH_03279

16. 3-isopropylmalate dehydratase (IPPMIa), EC 4.2.1.33
   (2R,3S)-3-isopropylmalate(2-) <=> 2-isopropylmaleate(2-) + H2O  (cytosol)
   Genes: GAP